Pathway: Sulfur metabolism - Clostridium botulinum BKT015925
KEGG pathway cbn00920
Organism: Clostridium botulinum BKT015925 (Prokaryotes > Bacteria > Clostridia > Clostridium)
Genes are placed on KEGG's reference pathway by orthology. The organism may not use every step.
Class: Metabolism > Energy metabolism

Cysteine biosynthesis, serine => cysteine (module M00021, complete in this genome):
1) L-Serine => O-Acetyl-L-serine. L-Serine + Acetyl-CoA <=> O-Acetyl-L-serine + CoA (R00586, EC 2.3.1.30). Catalysed by serine O-acetyltransferase: CbC4_0553.
2) O-Acetyl-L-serine + Hydrogen sulfide => L-Cysteine. O-Acetyl-L-serine + Hydrogen sulfide <=> L-Cysteine + Acetate (R00897, EC 2.5.1.47). Catalysed by cysteine synthase: cysK (CbC4_2304).

Further reactions:
- 3'-Phosphoadenylyl sulfate => Adenylyl sulfate. 3'-Phosphoadenylyl sulfate + H2O <=> Adenylyl sulfate + Orthophosphate (R00508, EC 3.1.3.7). Catalysed by bifunctional oligoribonuclease and PAP phosphatase NrnA: CbC4_1442.
- L-Homoserine => O-Succinyl-L-homoserine. Succinyl-CoA + L-Homoserine <=> CoA + O-Succinyl-L-homoserine (R01777, EC 2.3.1.46). Catalysed by homoserine O-succinyltransferase/O-acetyltransferase: metA (CbC4_0329).

Modules complete in this genome:
- Cysteine biosynthesis, serine => cysteine (M00021)
